Inorganic Ion Transport and Metabolism in an organism or community that the file does not name
Subsystem of SRR9205979.asm1 (Gibbons-Lab/2021_microbiome_course_data), a genome-scale metabolic model of an organism or community that the file does not name. It holds 50 reactions and 35 genes.
The model file names no subsystems; reactions are grouped by the subsystem or pathway that their identifiers have in BiGG, VMH, KEGG or MetaCyc, so a group may be only a fragment of its pathway.

1. Calcium / sodium antiporter (1:1)
   Calcium [cytosol] + Sodium [periplasm] <=> Calcium [periplasm] + Sodium [cytosol]
   Genes: k141_0_168
   Rhea 29255, 29256; MetaNetX MNXR96460

2. Iron (II) transport via ABC system (periplasm)
   ATP [cytosol] + Fe2+ [periplasm] + H2O [cytosol] => ADP [cytosol] + Fe2+ [cytosol] + H+ [cytosol] + Phosphate [cytosol]
   Genes: k141_44_44 or (k141_51_274 and k141_55_110)
   MetaNetX MNXR99504

3. Ferroxidase, EC 1.16.3.1
   4 Fe2+ + 4 H+ + O2 => 4 Iron (Fe3+) + 2 H2O  (cytosol)
   Genes: k141_51_39
   Rhea 11148, 11149; KEGG R00078; MetaNetX MNXR99561

4. Iron (II) transport in via proton symport (periplasm)
   Fe2+ [periplasm] + H+ [periplasm] => Fe2+ [cytosol] + H+ [cytosol]
   Genes: k141_32_2
   Rhea 29579, 29580; MetaNetX MNXR99501

5. Iron (+2) transport in via permease (no H+)
   Fe2+ [periplasm] => Fe2+ [cytosol]
   Genes: k141_0_169
   Rhea 28486, 28487; MetaNetX MNXR99505

6. Iron transport from ferric-dicitrate via ABC system (periplasm)
   ATP [cytosol] + Fe(III)dicitrate [periplasm] + H2O [cytosol] => ADP [cytosol] + 2 Citrate [cytosol] + Iron (Fe3+) [cytosol] + H+ [cytosol] + Phosphate [cytosol]
   Genes: k141_43_45 or (k141_51_274 and k141_51_275)
   MetaNetX MNXR99508

7. Fe-enterobactin transport via ABC system (periplasm), EC 3.6.3.34
   ATP [cytosol] + Fe-enterobactin [periplasm] + H2O [cytosol] => ADP [cytosol] + Fe-enterobactin [cytosol] + H+ [cytosol] + Phosphate [cytosol]
   Genes: k141_51_274 and k141_51_275
   MetaNetX MNXR99546

8. Fe-enterobactin reduction (Fe(III)-unloading)
   2 Fe-enterobactin + Reduced FMN => 2 Enterochelin + 2 Fe2+ + FMN C17H19N4O9P + 2 H+  (cytosol)
   MetaNetX MNXR99544

9. Enterochelin transport (secretion periplasm)
   Enterochelin [periplasm] + H+ [periplasm] => Enterochelin [extracellular space] + H+ [cytosol]
   MetaNetX MNXR99548

10. Ferroxidase, EC 1.16.3.1
   4 Fe2+ + 4 H+ + O2 => 4 Iron (Fe3+) + 2 H2O  (periplasm)
   Rhea 11148, 11149; KEGG R00078; MetaNetX MNXR99561

11. Iron (III) transport via ABC system (periplasm to cytoplasm), EC 3.6.3.30
   ATP [cytosol] + Iron (Fe3+) [periplasm] + H2O [cytosol] => ADP [cytosol] + Iron (Fe3+) [cytosol] + H+ [cytosol] + Phosphate [cytosol]
   Genes: k141_55_207 or (k141_43_45 and k141_55_207)
   Rhea 12332, 12333; MetaNetX MNXR99525

12. Mercury (Hg+2) ABC transporter (periplasm)
   ATP [cytosol] + H2O [cytosol] + Mercury charged 2 [cytosol] => ADP [cytosol] + H+ [cytosol] + Mercury charged 2 [periplasm] + Phosphate [cytosol]
   Genes: k141_49_93 or k141_51_118
   MetaNetX MNXR100623

13. Magnesium (+2) transport in via diffusion
   Magnesium [periplasm] => Magnesium [cytosol]
   Genes: k141_43_205
   Rhea 29827, 29828; MetaNetX MNXR101507

14. Magnesium (Mg+2) ABC transporter (ubtake, periplasm), EC 3.6.3.2
   ATP [cytosol] + H2O [cytosol] + Magnesium [periplasm] => ADP [cytosol] + H+ [cytosol] + Magnesium [cytosol] + Phosphate [cytosol]
   Genes: k141_0_12 or k141_11_86
   Rhea 10260, 10261; MetaNetX MNXR101505

15. Nitrious oxide transport (diffusion)
   Nitrous oxide [periplasm] <=> Nitrous oxide [cytosol]
   Genes: none (spontaneous)
   MetaNetX MNXR101797

16. Sodium proton antiporter (H:NA is 2) (periplasm)
   2 H+ [periplasm] + Sodium [cytosol] => 2 H+ [cytosol] + Sodium [periplasm]
   Genes: k141_0_46
   Rhea 29251, 29252; MetaNetX MNXR101915

17. Sodium transport out via proton antiport (cytoplasm to periplasm)
   H+ [periplasm] + Sodium [cytosol] => H+ [cytosol] + Sodium [periplasm]
   Genes: k141_0_83 or k141_32_50
   Rhea 29419, 29420; MetaNetX MNXR101803

18. Ammonia reversible transport (periplasm)
   Ammonium [periplasm] <=> Ammonium [cytosol]
   Genes: none (spontaneous)
   Rhea 28747, 28748; MetaNetX MNXR101950

19. O2 transport via diffusion (periplasm)
   O2 [periplasm] <=> O2 [cytosol]
   Genes: none (spontaneous)
   MetaNetX MNXR102090

20. Salmochelin S4 Fe III transport via ABC system periplasm
   ATP [cytosol] + H2O [cytosol] + Salmochelin-S4-Fe-III [periplasm] => ADP [cytosol] + H+ [cytosol] + Phosphate [cytosol] + Salmochelin-S4-Fe-III [cytosol]
   Genes: k141_51_274 and k141_51_275
   MetaNetX MNXR104256

21. Salmochelin S4 Fe III reduction Fe III unloading
   Reduced FMN + 2 Salmochelin-S4-Fe-III => 2 Fe2+ + FMN C17H19N4O9P + 4 H+ + 2 Salmochelin-S4  (cytosol)
   MetaNetX MNXR104254

22. Salmochelin S4 transport secretion periplasm
   H+ [periplasm] + Salmochelin-S4 [periplasm] => H+ [cytosol] + Salmochelin-S4 [extracellular space]
   MetaNetX MNXR104261

23. Sulfate transport in via proton symport (periplasm to cytoplasm)
   H+ [periplasm] + Sulfate [periplasm] => H+ [cytosol] + Sulfate [cytosol]
   Genes: k141_32_37
   Rhea 28574, 28575; MetaNetX MNXR104466

24. Sulfate transport via ABC system (periplasm), EC 3.6.3.25
   ATP [cytosol] + H2O [cytosol] + Sulfate [periplasm] => ADP [cytosol] + H+ [cytosol] + Phosphate [cytosol] + Sulfate [cytosol]
   Genes: k141_41_202 or k141_51_413
   Rhea 10192, 10193; MetaNetX MNXR104655

25. Thiosulfate transport via ABC system (periplasm), EC 3.6.3.25
   ATP [cytosol] + H2O [cytosol] + Thiosulfate [periplasm] => ADP [cytosol] + H+ [cytosol] + Phosphate [cytosol] + Thiosulfate [cytosol]
   Genes: k141_41_202 or k141_51_413
   Rhea 29871, 29872; MetaNetX MNXR104964

26. Cadmium (Cd+2) ABC transporter (periplasm), EC 3.6.3.3, 3.6.3.46
   ATP [cytosol] + Cadmium [cytosol] + H2O [cytosol] => ADP [cytosol] + Cadmium [periplasm] + H+ [cytosol] + Phosphate [cytosol]
   Genes: k141_49_93 or k141_51_118
   Rhea 12132, 12133; MetaNetX MNXR96495

27. Cadmium (+2) transport in via permease (no H+)
   Cadmium [periplasm] => Cadmium [cytosol]
   Genes: k141_0_169
   Rhea 28707, 28708; MetaNetX MNXR96499

28. Cadmium (Cd+2) transport out via proton antiport (periplasm)
   Cadmium [cytosol] + H+ [periplasm] => Cadmium [periplasm] + H+ [cytosol]
   Genes: k141_49_34
   Rhea 28739, 28740; MetaNetX MNXR96497

29. Chloride transport out via proton antiport (2:1) (periplasm)
   2 Chloride [cytosol] + H+ [periplasm] => 2 Chloride [periplasm] + H+ [cytosol]
   Genes: k141_54_45
   Rhea 29567, 29568; MetaNetX MNXR96796

30. Chloride ion transport in via diffusion (periplasm)
   Chloride [periplasm] => Chloride [cytosol]
   Genes: k141_54_45

31. Cobalt (Co+2) ABC transporter (periplasm)
   ATP [cytosol] + Co2+ [cytosol] + H2O [cytosol] => ADP [cytosol] + Co2+ [periplasm] + H+ [cytosol] + Phosphate [cytosol]
   Genes: k141_49_93 or k141_51_118 or k141_54_114
   Rhea 32779, 32780; MetaNetX MNXR96819

32. Cobalt transport in via permease (no H+)
   Co2+ [periplasm] => Co2+ [cytosol]
   Genes: k141_0_169 or k141_43_205
   Rhea 28578, 28579; MetaNetX MNXR96821

33. Cobalt (Co+2) transport out via proton antiport (periplasm)
   Co2+ [cytosol] + H+ [periplasm] => Co2+ [periplasm] + H+ [cytosol]
   Genes: k141_49_34
   MetaNetX MNXR96820

34. Cobalt II transport via ABC system periplasm I
   ATP [cytosol] + Co2+ [periplasm] + H2O [cytosol] => ADP [cytosol] + Co2+ [cytosol] + H+ [cytosol] + Phosphate [cytosol]
   Genes: k141_49_88 or k141_54_114
   Rhea 32779, 32780; MetaNetX MNXR96862

35. Copper (Cu+2) ABC transporter (periplasm), EC 3.6.3.4
   ATP [cytosol] + Copper [cytosol] + H2O [cytosol] => ADP [cytosol] + Copper [periplasm] + H+ [cytosol] + Phosphate [cytosol]
   Genes: k141_49_93 or k141_51_118
   Rhea 10376, 10377; MetaNetX MNXR96950

36. Copper transport in via permease (no H+)
   Copper [periplasm] => Copper [cytosol]
   Genes: k141_0_169
   Rhea 28703, 28704; MetaNetX MNXR96951

37. Potassium ABC transporter (periplasm), EC 3.6.3.10, 3.6.3.12
   ATP [cytosol] + H2O [cytosol] + Potassium [periplasm] => ADP [cytosol] + H+ [cytosol] + Potassium [cytosol] + Phosphate [cytosol]
   Genes: (k141_51_117 and k141_51_118) or (k141_51_117 and k141_51_118 and k141_51_119) or (k141_51_117 and k141_51_118 and k141_51_121)
   Rhea 16777, 16778; MetaNetX MNXR100657

38. Potassium transport out via proton antiport (periplasm)
   H+ [periplasm] + Potassium [cytosol] => H+ [cytosol] + Potassium [periplasm]
   Genes: k141_36_14 or k141_51_383
   Rhea 29467, 29468; MetaNetX MNXR100939

39. Potassium transport in via proton symport (periplasm)
   H+ [periplasm] + Potassium [periplasm] => H+ [cytosol] + Potassium [cytosol]
   Genes: k141_11_36 or k141_55_115 or (k141_11_36 and k141_55_115)
   Rhea 28490, 28491; MetaNetX MNXR100951

40. Manganese (Mn+2) transport out via proton antiport (periplasm)
   H+ [periplasm] + Manganese [cytosol] => H+ [cytosol] + Manganese [periplasm]
   Genes: k141_49_34
   MetaNetX MNXR101669

41. Manganese transport in via permease (no H+)
   Manganese [periplasm] => Manganese [cytosol]
   Genes: k141_0_169
   Rhea 28699, 28700; MetaNetX MNXR101670

42. Manganese Mn2 transport via ABC system periplasm, EC 3.6.3.35
   ATP [cytosol] + H2O [cytosol] + Manganese [periplasm] => ADP [cytosol] + H+ [cytosol] + Manganese [cytosol] + Phosphate [cytosol]
   Genes: k141_41_79 or k141_55_50 or (k141_51_274 and k141_55_110) or (k141_55_110 and k141_55_50)
   Rhea 17365, 17366; MetaNetX MNXR101680

43. Nickle (Ni+2) ABC transporter (periplasm), EC 3.6.3.24
   ATP [cytosol] + H2O [cytosol] + Nickel [cytosol] => ADP [cytosol] + H+ [cytosol] + Nickel [periplasm] + Phosphate [cytosol]
   Genes: k141_49_93 or k141_51_118
   Rhea 15557, 15558; MetaNetX MNXR101955

44. Nickel (+2) transport in via permease (no H+)
   Nickel [periplasm] => Nickel [cytosol]
   Genes: k141_43_205
   Rhea 29831, 29832; MetaNetX MNXR101958

45. Nickle (Ni+2) transport out via proton antiport (periplasm)
   H+ [periplasm] + Nickel [cytosol] => H+ [cytosol] + Nickel [periplasm]
   Genes: k141_49_34
   MetaNetX MNXR101956

46. Nickel transport via ABC system (uptake, periplasm), EC 3.6.3.24
   ATP [cytosol] + H2O [cytosol] + Nickel [periplasm] => ADP [cytosol] + H+ [cytosol] + Nickel [cytosol] + Phosphate [cytosol]
   Genes: k141_54_114 or k141_55_26
   Rhea 15557, 15558; MetaNetX MNXR101959

47. Zinc (Zn+2) ABC transporter, efflux (periplasm), EC 3.6.3.5
   ATP [cytosol] + H2O [cytosol] + Zinc [cytosol] => ADP [cytosol] + H+ [cytosol] + Phosphate [cytosol] + Zinc [periplasm]
   Genes: k141_49_93 or k141_51_118
   Rhea 20621, 20622; MetaNetX MNXR105277

48. Zinc transport in via permease (no H+)
   Zinc [periplasm] => Zinc [cytosol]
   Genes: k141_0_169
   Rhea 29351, 29352; MetaNetX MNXR105280

49. Zinc (Zn+2) transport out via proton antiport (periplasm)
   H+ [periplasm] + Zinc [cytosol] => H+ [cytosol] + Zinc [periplasm]
   Genes: k141_49_34
   Rhea 28839, 28840; MetaNetX MNXR105278

50. Zinc (Zn+2) transport via ABC system (periplasm), EC 3.6.3.5
   ATP [cytosol] + H2O [cytosol] + Zinc [periplasm] => ADP [cytosol] + H+ [cytosol] + Phosphate [cytosol] + Zinc [cytosol]
   Genes: k141_41_79 or k141_55_50 or (k141_55_110 and k141_55_50)
   Rhea 29795, 29796; MetaNetX MNXR105281